Biosynthesis of nucleotide sugars - Coxiella mudrowiae
KEGG pathway cey01250
Organism: Coxiella mudrowiae (Prokaryotes > Bacteria > other Gammaproteobacteria > Coxiella)
The steps and any description are KEGG's general ones. This genome's genes are matched to them by orthology.
Class: Pathway map

UDP-MurNAc biosynthesis, Fru-6P => UDP-MurNAc (module M00995, complete in this genome):
Step 1: D-Fructose 6-phosphate => D-Glucosamine 6-phosphate. L-Glutamine + D-Fructose 6-phosphate <=> L-Glutamate + D-Glucosamine 6-phosphate (R00768, EC 2.6.1.16). Catalysed by glutamine---fructose-6-phosphate transaminase (isomerizing): glmS (CleRT_01460).
Step 2: D-Glucosamine 6-phosphate => alpha-D-Glucosamine 1-phosphate. alpha-D-Glucosamine 1-phosphate <=> D-Glucosamine 6-phosphate (R02060, EC 5.4.2.10). Catalysed by phosphoglucosamine mutase: glmM (CleRT_11280).
Step 3: alpha-D-Glucosamine 1-phosphate => N-Acetyl-alpha-D-glucosamine 1-phosphate. Acetyl-CoA + alpha-D-Glucosamine 1-phosphate <=> CoA + N-Acetyl-alpha-D-glucosamine 1-phosphate (R05332, EC 2.3.1.157). Catalysed by bifunctional UDP-N-acetylglucosamine pyrophosphorylase / glucosamine-1-phosphate N-acetyltransferase: glmU (CleRT_00410).
Step 4: N-Acetyl-alpha-D-glucosamine 1-phosphate => UDP-N-acetyl-alpha-D-glucosamine. UTP + N-Acetyl-alpha-D-glucosamine 1-phosphate <=> Diphosphate + UDP-N-acetyl-alpha-D-glucosamine (R00416, EC 2.7.7.23). Catalysed by bifunctional UDP-N-acetylglucosamine pyrophosphorylase / glucosamine-1-phosphate N-acetyltransferase: glmU.
Step 5: UDP-N-acetyl-alpha-D-glucosamine => UDP-N-acetyl-3-(1-carboxyvinyl)-D-glucosamine. Phosphoenolpyruvate + UDP-N-acetyl-alpha-D-glucosamine <=> UDP-N-acetyl-3-(1-carboxyvinyl)-D-glucosamine + Orthophosphate (R00660, EC 2.5.1.7). Catalysed by UDP-N-acetylglucosamine 1-carboxyvinyltransferase: murA (CleRT_05150), murA (CleRT_06590).
Step 6: UDP-N-acetyl-3-(1-carboxyvinyl)-D-glucosamine => UDP-N-acetylmuramate. UDP-N-acetylmuramate + NAD+ <=> UDP-N-acetyl-3-(1-carboxyvinyl)-D-glucosamine + NADH + H+ (R03191, EC 1.3.1.98). Catalysed by UDP-N-acetylmuramate dehydrogenase: murB (CleRT_14270). Alternatively: UDP-N-acetylmuramate + NADP+ <=> UDP-N-acetyl-3-(1-carboxyvinyl)-D-glucosamine + NADPH + H+ (R03192, EC 1.3.1.98). Catalysed by UDP-N-acetylmuramate dehydrogenase: murB.

ADP-LDmanHep biosynthesis, sedoheptulose-7P => ADP-LDmanHep (module M00064, complete in this genome):
Step 1: Sedoheptulose 7-phosphate <=> D-glycero-beta-D-manno-Heptose 7-phosphate (R05645, EC 5.3.1.28). Catalysed by D-sedoheptulose 7-phosphate isomerase: gmhA (CleRT_01800).
Step 2: D-glycero-beta-D-manno-Heptose 7-phosphate => D-glycero-beta-D-manno-Heptose 1,7-bisphosphate. ATP + D-glycero-beta-D-manno-Heptose 7-phosphate <=> ADP + D-glycero-beta-D-manno-Heptose 1,7-bisphosphate (R05646, EC 2.7.1.167). Catalysed by D-beta-D-heptose 7-phosphate kinase / D-beta-D-heptose 1-phosphate adenosyltransferase: hldE (CleRT_02380).
Step 3: D-glycero-beta-D-manno-Heptose 1,7-bisphosphate => D-glycero-beta-D-manno-Heptose 1-phosphate. D-glycero-beta-D-manno-Heptose 1,7-bisphosphate + H2O <=> D-glycero-beta-D-manno-Heptose 1-phosphate + Orthophosphate (R05647, EC 3.1.3.82). Catalysed by D-glycero-D-manno-heptose 1,7-bisphosphate phosphatase: CleRT_15260.
Step 4: D-glycero-beta-D-manno-Heptose 1-phosphate => ADP-D-glycero-beta-D-manno-heptose. ATP + D-glycero-beta-D-manno-Heptose 1-phosphate <=> Diphosphate + ADP-D-glycero-beta-D-manno-heptose (R05644, EC 2.7.7.70). Catalysed by D-beta-D-heptose 7-phosphate kinase / D-beta-D-heptose 1-phosphate adenosyltransferase: hldE.
Step 5: ADP-D-glycero-beta-D-manno-heptose <=> ADP-L-glycero-beta-D-manno-heptose (R05176, EC 5.1.3.20). Catalysed by ADP-L-glycero-D-manno-heptose 6-epimerase: hldD (CleRT_02390).

CMP-KDO biosynthesis, ribulose-5P => CMP-KDO (module M00063, complete in this genome):
Step 1: D-Ribulose 5-phosphate => D-Arabinose 5-phosphate. D-Arabinose 5-phosphate <=> D-Ribulose 5-phosphate (R01530, EC 5.3.1.13). Catalysed by arabinose-5-phosphate isomerase: kdsD (CleRT_05090), kdsD (CleRT_06530).
Step 2: D-Arabinose 5-phosphate => 3-Deoxy-D-manno-octulosonate 8-phosphate. 3-Deoxy-D-manno-octulosonate 8-phosphate + Orthophosphate <=> Phosphoenolpyruvate + D-Arabinose 5-phosphate + H2O (R03254, EC 2.5.1.55). Catalysed by 2-dehydro-3-deoxyphosphooctonate aldolase (KDO 8-P synthase): kdsA (CleRT_02220).
Step 3: 3-Deoxy-D-manno-octulosonate 8-phosphate => 3-Deoxy-D-manno-octulosonate. 3-Deoxy-D-manno-octulosonate 8-phosphate + H2O <=> 3-Deoxy-D-manno-octulosonate + Orthophosphate (R03350, EC 3.1.3.45). Catalysed by 3-deoxy-D-manno-octulosonate 8-phosphate phosphatase (KDO 8-P phosphatase): CleRT_05080, CleRT_06520.
Step 4: 3-Deoxy-D-manno-octulosonate => CMP-3-deoxy-D-manno-octulosonate. CTP + 3-Deoxy-D-manno-octulosonate <=> Diphosphate + CMP-3-deoxy-D-manno-octulosonate (R03351, EC 2.7.7.38). Catalysed by 3-deoxy-manno-octulosonate cytidylyltransferase (CMP-KDO synthetase): kdsB (CleRT_05610), kdsB (CleRT_07050).

GDP-Man biosynthesis, Fru-6P => GDP-Man (module M01000, complete in this genome):
Step 1: D-Fructose 6-phosphate <=> D-Mannose 6-phosphate. D-Mannose 6-phosphate <=> D-Fructose 6-phosphate (R00772, EC 5.3.1.8). Catalysed by mannose-1-phosphate guanylyltransferase / mannose-6-phosphate isomerase: rfbA (CleRT_04570), rfbA (CleRT_06010).
Step 2: D-Mannose 6-phosphate <=> D-Mannose 1-phosphate (R01818, EC 5.4.2.8). Catalysed by phosphomannomutase / phosphoglucomutase: CleRT_13060.
Step 3: D-Mannose 1-phosphate => GDP-mannose. GTP + D-Mannose 1-phosphate <=> Diphosphate + GDP-mannose (R00885, EC 2.7.7.13). Catalysed by mannose-1-phosphate guanylyltransferase / mannose-6-phosphate isomerase: rfbA.

UDP-GlcA/GalA biosynthesis, UDP-Glc => UDP-GlcA => UDP-GalA (module M00999, complete in this genome):
Step 1: UDP-glucose => UDP-glucuronate. UDP-glucose + H2O + 2 NAD+ <=> UDP-glucuronate + 2 NADH + 2 H+ (R00286, EC 1.1.1.22). Catalysed by UDPglucose 6-dehydrogenase: ugd (CleRT_10640).
Step 2: UDP-glucuronate <=> UDP-D-galacturonate (R01385, EC 5.1.3.6). Catalysed by UDP-glucuronate 4-epimerase: CleRT_10660.

UDP-ManNAc3NAcA biosynthesis, UDP-GlcNAc => UDP-ManNAc3NAcA (module M01035, partly present):
Step 1: UDP-N-acetyl-alpha-D-glucosamine => UDP-N-acetyl-2-amino-2-deoxy-D-glucuronate. UDP-N-acetyl-alpha-D-glucosamine + 2 NAD+ + H2O <=> UDP-N-acetyl-2-amino-2-deoxy-D-glucuronate + 2 NADH + 2 H+ (R00421, EC 1.1.1.136). Catalysed by UDP-N-acetyl-D-glucosamine/UDP-N-acetyl-D-galactosamine dehydrogenase: CleRT_10650.
Step 2: UDP-N-acetyl-2-amino-2-deoxy-D-glucuronate => UDP-2-acetamido-2-deoxy-alpha-D-ribo-hex-3-uluronate. Reaction R10140. No gene is listed for this step.
Step 3: UDP-2-acetamido-2-deoxy-alpha-D-ribo-hex-3-uluronate => UDP-2-acetamido-3-amino-2,3-dideoxy-alpha-D-glucuronate. UDP-2-acetamido-2-deoxy-alpha-D-ribo-hex-3-uluronate + L-Glutamate <=> UDP-2-acetamido-3-amino-2,3-dideoxy-alpha-D-glucuronate + 2-Oxoglutarate (R10141, EC 2.6.1.98). Catalysed by UDP-2-acetamido-2-deoxy-ribo-hexuluronate aminotransferase: CleRT_10780.
Step 4: UDP-2-acetamido-3-amino-2,3-dideoxy-alpha-D-glucuronate => UDP-2,3-diacetamido-2,3-dideoxy-alpha-D-glucuronate. Reaction R10100. No gene is listed for this step.
Step 5: UDP-2,3-diacetamido-2,3-dideoxy-alpha-D-glucuronate <=> UDP-2,3-diacetamido-2,3-dideoxy-alpha-D-mannuronate (R09600, EC 5.1.3.23). Catalysed by UDP-GlcNAc3NAcA epimerase: CleRT_10730.

UDP-Glc biosynthesis, Glc => UDP-Glc (module M00549, partly present):
Step 1: alpha-D-Glucose => alpha-D-Glucose 6-phosphate. Reaction R01786 or R02189. No gene is listed for this step.
Step 2: alpha-D-Glucose 6-phosphate => D-Glucose 1-phosphate. D-Glucose 1-phosphate <=> alpha-D-Glucose 6-phosphate (R00959, EC 5.4.2.2). Catalysed by phosphomannomutase / phosphoglucomutase: CleRT_13060.
Step 3: D-Glucose 1-phosphate => UDP-glucose. UTP + D-Glucose 1-phosphate <=> Diphosphate + UDP-glucose (R00289, EC 2.7.7.9). Catalysed by UTP--glucose-1-phosphate uridylyltransferase: galU (CleRT_10600).

GDP-DDmanHep biosynthesis, sedoheptulose-7P => GDP-DDmanHep (module M01028, partly present):
Step 1: Sedoheptulose 7-phosphate <=> D-glycero-alpha-D-manno-Heptose 7-phosphate (R09769, EC 5.3.1.28). Catalysed by D-sedoheptulose 7-phosphate isomerase: gmhA.
Step 2: D-glycero-alpha-D-manno-Heptose 7-phosphate => D-glycero-alpha-D-manno-Heptose 1,7-bisphosphate. Reaction R09770. No gene is listed for this step.
Step 3: D-glycero-alpha-D-manno-Heptose 1,7-bisphosphate => D-glycero-alpha-D-manno-Heptose 1-phosphate. D-glycero-alpha-D-manno-Heptose 1,7-bisphosphate + H2O <=> D-glycero-alpha-D-manno-Heptose 1-phosphate + Orthophosphate (R09771, EC 3.1.3.83). Catalysed by D-glycero-D-manno-heptose 1,7-bisphosphate phosphatase: CleRT_15260.
Step 4: D-glycero-alpha-D-manno-Heptose 1-phosphate => GDP-D-glycero-alpha-D-manno-heptose. Reaction R09772. No gene is listed for this step.

Further reactions:
  UDP-N-acetyl-D-galactosamine => UDP-N-acetyl-D-galactosaminuronic acid. UDP-N-acetyl-D-galactosamine + 2 NAD+ + H2O <=> UDP-N-acetyl-D-galactosaminuronic acid + 2 NADH + 2 H+ (R06894, EC 1.1.1.-). Catalysed by UDP-N-acetyl-D-glucosamine/UDP-N-acetyl-D-galactosamine dehydrogenase: CleRT_10650.
  N-Acetylmuramic acid 6-phosphate => N-Acetylmuramate. N-Acetylmuramic acid 6-phosphate + H2O <=> N-Acetylmuramate + Orthophosphate (R11785, EC 3.1.3.105). Catalysed by N-acetyl-D-muramate 6-phosphate phosphatase: gph (CleRT_12680).
  UDP-glucose <=> UDP-alpha-D-galactose (R00291, EC 5.1.3.2). Catalysed by UDP-glucose 4-epimerase: CleRT_10750.
  alpha-D-Glucose 6-phosphate <=> D-Fructose 6-phosphate (R13199, EC 5.3.1.9). Catalysed by glucose-6-phosphate isomerase: pgi (CleRT_10610).

Modules complete in this genome:
  CMP-KDO biosynthesis, ribulose-5P => CMP-KDO (M00063)
  ADP-LDmanHep biosynthesis, sedoheptulose-7P => ADP-LDmanHep (M00064)
  UDP-GlcNAc biosynthesis, prokaryotes, Fru-6P => UDP-GlcNAc (M00909)
  UDP-MurNAc biosynthesis, Fru-6P => UDP-MurNAc (M00995)
  UDP-GlcA/GalA biosynthesis, UDP-Glc => UDP-GlcA => UDP-GalA (M00999)
  GDP-Man biosynthesis, Fru-6P => GDP-Man (M01000)
